Path2Models BMID000000141472: Terpenoid backbone biosynthesis
Organism: Listeria monocytogenes serotype 4a (strain HCC23)
21 reactions and 34 genes.
The model assigns no subsystems; reactions are grouped by the KEGG pathway of their KEGG reaction, so a group may be only a fragment of its pathway. Arrows are two-way because the pipeline did not curate directions.

1. acetyl-CoA:acetoacetyl-CoA C-acetyltransferase (thioester-hydrolysing, carboxymethyl-forming) (MNXR2982_i), EC 2.3.3.10, 4.1.3.5
   H(+) + CoA + (3S)-3-hydroxy-3-methylglutaryl-CoA(5-) <=> acetoacetyl-CoA(4-) + H2O + acetyl-CoA(4-)  (intracellular)
   Genes: LMHCC_1153
   KEGG R01978

2. Acetyl-CoA:acetyl-CoA C-acetyltransferase (MNXR341_i), EC 2.3.1.16, 2.3.1.9
   CoA + acetoacetyl-CoA(4-) <=> 2 acetyl-CoA(4-)  (intracellular)
   Genes: LMHCC_1154
   KEGG R00238

3. 1-Deoxy-D-xylulose-5-phosphate pyruvate-lyase (carboxylating) (MNXR1819_i), EC 2.2.1.7
   H(+) + pyruvate + D-glyceraldehyde 3-phosphate <=> CO(2) + 1-deoxy-D-xylulose 5-phosphate(2-)  (intracellular)
   Genes: LMHCC_1206 or MetaCyc_GIW4_1241_MONOMER
   KEGG R05636

4. ATP:(R)-5-diphosphomevalonate carboxy-lyase (adding ATP; isopentenyl-diphosphate-forming) (MNXR55296_i), EC 4.1.1.33
   H(+) + CO(2) + ADP + Isopentenyl diphosphate + phosphate <=> ATP + (R)-Mevalonate-5-diphosphate  (intracellular)
   Genes: LMHCC_2652 or MetaCyc_GIW4_2698_MONOMER
   KEGG R01121

5. ATP:(R)-5-phosphomevalonate phosphotransferase (MNXR55839_i), EC 2.7.4.2
   (R)-Mevalonate-5-diphosphate + ADP <=> H(+) + ATP + (R)-5-phosphonatomevalonate(3-)  (intracellular)
   Genes: LMHCC_2651 or MetaCyc_GIW4_2697_MONOMER
   KEGG R03245

6. ATP:(R)-mevalonate 5-phosphotransferase (MNXR3507_i), EC 2.7.1.36
   H(+) + (R)-5-phosphonatomevalonate(3-) + ADP <=> ATP + (R)-mevalonate  (intracellular)
   Genes: LMHCC_2653 or MetaCyc_GIW4_2699_MONOMER
   KEGG R02245

7. (R)-Mevalonate:NAD+ oxidoreductase (CoA-acetylating) (MNXR14942_i), EC 1.1.1.88
   2 H(+) + 2 NADH(2-) + (3S)-3-hydroxy-3-methylglutaryl-CoA(5-) <=> CoA + (R)-mevalonate + 2 NAD(+)  (intracellular)
   Genes: LMHCC_1803 or MetaCyc_GIW4_1838_MONOMER
   KEGG R02081

8. (R)-Mevalonate:NADP+ oxidoreductase (CoA acylating) (MNXR2981_i), EC 1.1.1.34
   2 H(+) + (3S)-3-hydroxy-3-methylglutaryl-CoA(5-) + 2 NADPH <=> CoA + (R)-mevalonate + 2 NADP(+)  (intracellular)
   Genes: LMHCC_1803 or MetaCyc_GIW4_1838_MONOMER
   KEGG R02082

9. 1-Deoxy-D-xylulose-5-phosphate isomeroreductase (MNXR1818_i), EC 1.1.1.267
   H(+) + NADPH + 1-deoxy-D-xylulose 5-phosphate(2-) <=> 2-C-methyl-D-erythritol 4-phosphate(2-) + NADP(+)  (intracellular)
   Genes: LMHCC_1253 or MetaCyc_GIW4_1288_MONOMER
   KEGG R05688

10. CTP: 2-C-Methyl-D-erythritol 4-phosphate cytidylyltransferase (MNXR3483_i), EC 2.7.7.60
   H(+) + diphosphate(3-) + 4-CDP-2-C-methyl-D-erythritol(2-) <=> H(+) + 2-C-methyl-D-erythritol 4-phosphate(2-) + CTP(3-)  (intracellular)
   Genes: LMHCC_1547 or LMHCC_2405 or MetaCyc_GIW4_1580_MONOMER or MetaCyc_GIW4_2437_MONOMER
   KEGG R05633

11. isopentenyl-diphosphate:NAD(P)+ oxidoreductase (MNXR57060_i), EC 1.17.1.2
   H2O + NADP(+) + Isopentenyl diphosphate <=> H(+) + NADPH + 1-hydroxy-2-methyl-2-(E)-butenyl 4-diphosphate  (intracellular)
   KEGG R05884

12. dimethyallyl diphosphate:NADP+ oxidoreductase (MNXR57608_i), EC 1.17.1.2
   Dimethylallyl diphosphate + H2O + NADP(+) <=> H(+) + NADPH + 1-hydroxy-2-methyl-2-(E)-butenyl 4-diphosphate  (intracellular)
   KEGG R07219

13. (E)-4-hydroxy-3-methylbut-2-en-1-yl-diphosphate:oxidized ferredoxin oxidoreductase (hydrating) (MNXR57061_i), EC 1.17.7.1
   H(+) + 2-C-methyl-D-erythritol 2,4-cyclic diphosphate(2-) + 2 reduced ferredoxin <=> 2 oxidized ferredoxin + H2O + 1-hydroxy-2-methyl-2-(E)-butenyl 4-diphosphate  (intracellular)
   KEGG R08689

14. ATP:4-(Cytidine 5'-diphospho)-2-C-methyl-D-erythritol 2-phosphotransferase (MNXR1102_i), EC 2.7.1.148
   H(+) + 4-CDP-2-C-methyl-D-erythritol 2-phosphate + ADP <=> 4-CDP-2-C-methyl-D-erythritol(2-) + ATP  (intracellular)
   Genes: LMHCC_2453 or MetaCyc_GIW4_2498_MONOMER
   KEGG R05634

15. 2-Phospho-4-(cytidine 5'-diphospho)-2-C-methyl-D-erythritol CMP-lyase (cyclizing) (MNXR3474_i), EC 4.6.1.12
   4-CDP-2-C-methyl-D-erythritol 2-phosphate <=> 2-C-methyl-D-erythritol 2,4-cyclic diphosphate(2-) + CMP  (intracellular)
   Genes: LMHCC_2404 or MetaCyc_GIW4_2436_MONOMER
   KEGG R05637

16. Isopentenyl-diphosphate delta3-delta2-isomerase (MNXR55657_i), EC 5.3.3.2
   Dimethylallyl diphosphate <=> Isopentenyl diphosphate  (intracellular)
   Genes: LMHCC_1186 or MetaCyc_GIW4_1222_MONOMER
   KEGG R01123

17. GPPSYN-RXN (MNXR55238_i), EC 2.5.1.1, 2.5.1.10, 2.5.1.29
   Dimethylallyl diphosphate + Isopentenyl diphosphate <=> Geranyl diphosphate + diphosphate(3-)  (intracellular)
   Genes: LMHCC_1208 or MetaCyc_GIW4_1243_MONOMER
   KEGG R01658

18. Geranyl-diphosphate:isopentenyl-diphosphate geranyltrans-transferase (MNXR55607_i), EC 2.5.1.1, 2.5.1.10, 2.5.1.29
   Geranyl diphosphate + Isopentenyl diphosphate <=> diphosphate(3-) + Farnesyl diphosphate  (intracellular)
   Genes: LMHCC_1208 or MetaCyc_GIW4_1243_MONOMER
   KEGG R02003

19. (2E,6E)-farnesyl-diphosphate:isopentenyl-diphosphate cistransferase (adding 8 isopentenyl units) (MNXR55990_i), EC 2.5.1.31
   Farnesyl diphosphate + 8 Isopentenyl diphosphate <=> 8 diphosphate(3-) + Undecaprenyl diphosphate  (intracellular)
   Genes: LMHCC_1255 or MetaCyc_GIW4_1290_MONOMER
   KEGG R06447

20. trans,trans-Farnesyl-diphosphate:isopentenyl-diphosphate farnesyltranstransferase (MNXR55435_i), EC 2.5.1.29
   Farnesyl diphosphate + Isopentenyl diphosphate <=> diphosphate(3-) + Geranylgeranyl diphosphate  (intracellular)
   Genes: LMHCC_1208
   KEGG R02061

21. (2E,6E)-farnesyl-diphosphate:isopentenyl-diphosphate farnesyltranstransferase (adding 4 isopentenyl units) (MNXR57009_i), EC 2.5.1.30
   Farnesyl diphosphate + 4 Isopentenyl diphosphate <=> 4 diphosphate(3-) + all-trans-Heptaprenyl diphosphate  (intracellular)
   Genes: LMHCC_0624 or LMHCC_0626 or LMHCC_2893 or LMHCC_2894 or MetaCyc_GIW4_2937_MONOMER or MetaCyc_GIW4_642_MONOMER
   KEGG R09247